Path2Models BMID000000141348: Reactions with no subsystem (part 4 of 6)
Organism: Stenotrophomonas maltophilia (strain K279a)
836 reactions and 599 genes.

reaction | equation | compartment | EC | gene rule | PMID
MNXR20008_i | H2O + a trans hexadecenoyl-[acp] ⇌ an (R)-3-hydroxypalmitoyl-[acp] | intracellular | 4.2.1.59 | - | -
MNXR64021_i | H(+) + a cis-delta11-3-oxo-C30:1-[acp] + NADPH ⇌ a cis-delta11-3-hydroxyC30:1-[acp] + NADP(+) | intracellular | 1.1.1.100 | MetaCyc_GJE8_2155_MONOMER or MetaCyc_GJE8_2523_MONOMER | -
MNXR64079_i | H(+) + a cis,cis-delta17,29-3-oxo-C48:2-[acp] + NADPH ⇌ a cis,cis-delta17,29-3-hydroxyC48:2-[acp] + NADP(+) | intracellular | 1.1.1.100 | MetaCyc_GJE8_2155_MONOMER or MetaCyc_GJE8_2523_MONOMER or MetaCyc_GJE8_1008_MONOMER or MetaCyc_GJE8_4395_MONOMER | -
MNXR21506_i | H(+) + a 3-oxo-glutaryl-[acp] methyl ester + NADPH ⇌ a 3R-hydroxyglutaryl-[acp] methyl ester + NADP(+) | intracellular | 1.1.1.100 | MetaCyc_GJE8_2155_MONOMER or MetaCyc_GJE8_2523_MONOMER | -
MNXR21507_i | a 3R-hydroxyglutaryl-[acp] methyl ester ⇌ an enoylglutaryl-[acp] methyl ester + H2O | intracellular | 4.2.1.59 | - | -
MNXR23888_i | H(+) + a 3-oxo-petroslinoyl-[acp] + NADPH ⇌ a (R)-3-hydroxypetroselinoyl-[acp] + NADP(+) | intracellular | 1.1.1.100 | MetaCyc_GJE8_2155_MONOMER or MetaCyc_GJE8_2523_MONOMER | -
MNXR64039_i | H(+) + a cis-delta13-3-oxo-C32:1-[acp] + NADPH ⇌ a cis-delta13-3-hydroxyC32:1-[acp] + NADP(+) | intracellular | 1.1.1.100 | MetaCyc_GJE8_2155_MONOMER or MetaCyc_GJE8_2523_MONOMER | -
MNXR64051_i | H(+) + a cis-delta15-3-oxo-C34:1-[acp] + NADPH ⇌ a cis-delta15-3-hydroxyC34:1-[acp] + NADP(+) | intracellular | 1.1.1.100 | MetaCyc_GJE8_2155_MONOMER or MetaCyc_GJE8_2523_MONOMER | -
MNXR64059_i | H(+) + a cis,cis-delta19,37-3-oxo-C56:2-[acp] + NADPH ⇌ a cis,cis-delta19,37-3-hydroxy-C56:2-[acp] + NADP(+) | intracellular | 1.1.1.100 | MetaCyc_GJE8_2155_MONOMER or MetaCyc_GJE8_2523_MONOMER or MetaCyc_GJE8_1008_MONOMER or MetaCyc_GJE8_4395_MONOMER | -
MNXR64065_i | H(+) + a cis,cis-delta15,27-3-oxo-C46:2-[acp] + NADPH ⇌ a cis,cis-delta15,27-3-hydroxyC46:2-[acp] + NADP(+) | intracellular | 1.1.1.100 | MetaCyc_GJE8_2155_MONOMER or MetaCyc_GJE8_2523_MONOMER or MetaCyc_GJE8_1008_MONOMER or MetaCyc_GJE8_4395_MONOMER | -
MNXR64073_i | H(+) + a cis,cis-delta9,27-3-oxo-C46:2-[acp] + NADPH ⇌ a cis,cis-delta9,27-3-hydroxyC46:2-[acp] + NADP(+) | intracellular | 1.1.1.100 | MetaCyc_GJE8_2155_MONOMER or MetaCyc_GJE8_2523_MONOMER or MetaCyc_GJE8_1008_MONOMER or MetaCyc_GJE8_4395_MONOMER | -
MNXR64052_i | H(+) + a cis-delta7-3-oxo-C26:1-[acp] + NADPH ⇌ a cis-delta7-3-hydroxyC26:1-[acp] + NADP(+) | intracellular | 1.1.1.100 | MetaCyc_GJE8_2155_MONOMER or MetaCyc_GJE8_2523_MONOMER | -
MNXR24130_i | H(+) + a 3-oxo-cis-Δ5-dodecenoyl-[acp] + NADPH ⇌ a 3R-hydroxy cis Δ5-dodecenoyl-[acp] + NADP(+) | intracellular | 1.1.1.100 | MetaCyc_GJE8_2155_MONOMER or MetaCyc_GJE8_2523_MONOMER or MetaCyc_GJE8_1008_MONOMER or MetaCyc_GJE8_4395_MONOMER | -
MNXR24131_i | a trans-Δ3-cis-Δ5-dodecenoyl-[acp] + H2O ⇌ a 3R-hydroxy cis Δ5-dodecenoyl-[acp] | intracellular | 4.2.1.59 | - | -
MNXR64011_i | H(+) + a cis,cis-delta13,31-3-oxo-C50:2-[acp] + NADPH ⇌ a cis,cis-delta13,31-3-hydroxy C50:2-[acp] + NADP(+) | intracellular | 1.1.1.100 | MetaCyc_GJE8_2155_MONOMER or MetaCyc_GJE8_2523_MONOMER or MetaCyc_GJE8_1008_MONOMER or MetaCyc_GJE8_4395_MONOMER | -
reduced-riboflavin:NADP+ oxidoreductase | 2 H(+) + riboflavin + NADPH ⇌ H(+) + reduced riboflavin + NADP(+) | intracellular | 1.5.1.30, 1.5.1.41 | MetaCyc_GJE8_2043_MONOMER or MetaCyc_GJE8_2516_MONOMER or MetaCyc_GJE8_2734_MONOMER or MetaCyc_GJE8_3099_MONOMER | -
MNXR64037_i | H(+) + a cis,cis-delta9,21-3-oxo-C40:2-[acp] + NADPH ⇌ a cis,cis-delta9,21-3-hydroxyC40:2-[acp] + NADP(+) | intracellular | 1.1.1.100 | MetaCyc_GJE8_2155_MONOMER or MetaCyc_GJE8_2523_MONOMER or MetaCyc_GJE8_1008_MONOMER or MetaCyc_GJE8_4395_MONOMER | -
5,6,7,8-Tetrahydrobiopterin:NADP+ oxidoreductase | 5,6,7,8-tetrahydrobiopterin + 2 NADP(+) ⇌ 2 H(+) + biopterin + 2 NADPH | intracellular | 1.5.1.33 | MetaCyc_GJE8_3894_MONOMER | -
MNXR24381_i | a (1'-hydroxy-3',5'-dioxo-2'-(3''-oxobutanoyl)cyclohexyl)-3,5-dioxohexanethioate-[PKS-acp] + NADPH ⇌ a (1',5'-dihydroxy-3'-oxo-2'-(3''-oxobutanoyl)cyclohexyl)-3,5-dioxohexanethioate-[PKS-acp] + NADP(+) | intracellular | 1.3.1.- | MetaCyc_GJE8_765_MONOMER or MetaCyc_GJE8_1067_MONOMER | -
MNXR64025_i | H(+) + a cis,cis-delta17,35-3-oxo-C54:2-[acp] + NADPH ⇌ a cis,cis-delta17,35-3-hydroxyC54:2-[acp] + NADP(+) | intracellular | 1.1.1.100 | MetaCyc_GJE8_2155_MONOMER or MetaCyc_GJE8_2523_MONOMER or MetaCyc_GJE8_1008_MONOMER or MetaCyc_GJE8_4395_MONOMER | -
MNXR64058_i | H(+) + a cis,cis-delta5,17-3-oxo-C36:2-[acp] + NADPH ⇌ a cis,cis-delta5,17-3-hydroxyC36:2[acp] + NADP(+) | intracellular | 1.1.1.100 | MetaCyc_GJE8_2155_MONOMER or MetaCyc_GJE8_2523_MONOMER or MetaCyc_GJE8_1008_MONOMER or MetaCyc_GJE8_4395_MONOMER | -
MNXR64075_i | H(+) + a cis,cis-delta11,23-3-oxo-C42:2-[acp] + NADPH ⇌ a cis,cis-delta11,23-3-hydroxyC42:2-[acp] + NADP(+) | intracellular | 1.1.1.100 | MetaCyc_GJE8_2155_MONOMER or MetaCyc_GJE8_2523_MONOMER or MetaCyc_GJE8_1008_MONOMER or MetaCyc_GJE8_4395_MONOMER | -
MNXR64020_i | a cis-delta11-3-oxo-C30:1-[acp] + CO(2) + holo-[acyl-carrier protein] ⇌ a cis-delta9-C28:1-[acp] + a malonyl-[acp] | intracellular | 2.3.1.41 | MetaCyc_GJE8_194_MONOMER or MetaCyc_GJE8_558_MONOMER or MetaCyc_GJE8_1010_MONOMER | -
MNXR64045_i | a cis-delta5-C24:1-[acp] + a malonyl-[acp] ⇌ a cis-delta7-3-oxo-C26:1-[acp] + CO(2) + holo-[acyl-carrier protein] | intracellular | 2.3.1.41 | MetaCyc_GJE8_194_MONOMER or MetaCyc_GJE8_558_MONOMER or MetaCyc_GJE8_1010_MONOMER | -
MNXR64034_i | a cis-delta11-C30:1-[acp] + a malonyl-[acp] ⇌ a cis-delta13-3-oxo-C32:1-[acp] + CO(2) + holo-[acyl-carrier protein] | intracellular | 2.3.1.41 | MetaCyc_GJE8_194_MONOMER or MetaCyc_GJE8_558_MONOMER or MetaCyc_GJE8_1010_MONOMER | -
MNXR64047_i | a cis-delta13-C32:1-[acp] + a malonyl-[acp] ⇌ a cis-delta15-3-oxo-C34:1-[acp] + CO(2) + holo-[acyl-carrier protein] | intracellular | 2.3.1.41 | MetaCyc_GJE8_194_MONOMER or MetaCyc_GJE8_558_MONOMER or MetaCyc_GJE8_1010_MONOMER | -
MNXR64038_i | a cis-docos-3-enoyl-[acp] + a malonyl-[acp] ⇌ a cis-delta5-3-oxo-C24:1-[acp] + CO(2) + holo-[acyl-carrier protein] | intracellular | 2.3.1.41 | MetaCyc_GJE8_194_MONOMER or MetaCyc_GJE8_558_MONOMER or MetaCyc_GJE8_1010_MONOMER | -
MNXR61508_i | CO(2) + a 3-oxoacyl-[acp] + holo-[acyl-carrier protein] ⇌ a malonyl-[acp] + acyl-[acyl-carrier protein] | intracellular | 2.3.1.41 | MetaCyc_GJE8_4397_MONOMER or MetaCyc_GJE8_194_MONOMER or MetaCyc_GJE8_558_MONOMER or MetaCyc_GJE8_1010_MONOMER | -
MNXR47463_i | CO(2) + an acetoacetyl-[acp] + holo-[acyl-carrier protein] ⇌ acetyl-[acyl-carrier protein] + a malonyl-[acp] | intracellular | 2.3.1.41 | MetaCyc_GJE8_1005_MONOMER or MetaCyc_GJE8_4394_MONOMER or MetaCyc_GJE8_4397_MONOMER | -
MNXR37931_i | a cis-Δ3-decenoyl-[acp] + a malonyl-[acp] ⇌ a 3-oxo-cis-Δ5-dodecenoyl-[acp] + CO(2) + holo-[acyl-carrier protein] | intracellular | - | - | -
MNXR37887_i | H2O + a palmitoyl-[acp] ⇌ H(+) + palmitate + holo-[acyl-carrier protein] | intracellular | 3.1.2.14 | - | -
MNXR63775_i | H2O + a stearoyl-[acp] ⇌ H(+) + stearate + holo-[acyl-carrier protein] | intracellular | 3.1.2.14 | - | -
MNXR62017_i | H(+) + holo-[acyl-carrier protein] + malonyl-CoA ⇌ CoA + a malonyl-[acp] | intracellular | 2.3.1.39 | MetaCyc_GJE8_1007_MONOMER or MetaCyc_GJE8_1201_MONOMER | -
3-methyl-2-oxobutanoate:NAD+ oxidoreductase (CoA-mehtylpropanoylating) | CoA + 3-methyl-2-oxobutanoate + NAD(+) ⇌ NADH(2-) + CO(2) + isobutyryl-CoA | intracellular | 1.2.1.25 | MetaCyc_GJE8_4199_MONOMER | -
MNXR52349_i | CO(2) + H2O + succinate(2-) + a flavonol ⇌ a dihydroflavonol + 2-oxoglutarate + dioxygen | intracellular | 1.14.11.23 | MetaCyc_GJE8_3299_MONOMER | -
L-Lysine:2-oxoglutarate 6-aminotransferase | 2-oxoglutarate + L-lysinium(1+) ⇌ allysine zwitterion + L-glutamate | intracellular | 2.6.1.36 | MetaCyc_GJE8_3749_MONOMER | -
MNXR63001_i | L-glutamate + N-acetylglutaminylglutamine amide ⇌ L-glutamine zwitterion + N-acetylglutaminylglutamine | intracellular | - | MetaCyc_GJE8_1535_MONOMER or MetaCyc_GJE8_4473_MONOMER | -
MNXR63000_i | H(+) + CoA + H2O + N-acetylglutaminylglutamine ⇌ acetyl-CoA(4-) + 2 L-glutamine zwitterion | intracellular | - | - | -
MNXR22346_i | H2O + 3-[(3aS,4S,5R,7aS)-5-hydroxy-7a-methyl-1-oxo-octahydro-1H-inden-4-yl]-3-oxopropanoyl-CoA ⇌ H(+) + 3-[(3aS,4S,5R,7aS)-5-hydroxy-7a-methyl-1-oxo-octahydro-1H-indene-4-carboxylate + acetyl-CoA(4-) | intracellular | 3.1.2.- | - | -
Acetyl-CoA:kanamycin-B N6'-acetyltransferase | H(+) + CoA + N(6')-acetylkanamycin B(4+) ⇌ acetyl-CoA(4-) + kanamycin B(5+) | intracellular | 2.3.1.82 | MetaCyc_GJE8_3497_MONOMER | -
MNXR61851_i | CoA + acetoacetyl-CoA ⇌ 2 acetyl-CoA(4-) | intracellular | 2.3.1.9 | MetaCyc_GJE8_1998_MONOMER or MetaCyc_GJE8_3412_MONOMER | -
MNXR63875_i | a biotinylated [BCCP dimer] + malonyl-CoA ⇌ a carboxylated-biotinylated [BCCP dimer] + acetyl-CoA(4-) | intracellular | 6.4.1.2 | MetaCyc_GJE8_3305_MONOMER | -
MNXR19372_i | CoA + a ribosomal protein-N-acetyl-L-alanine ⇌ acetyl-CoA(4-) + a ribosomal protein-L-alanine | intracellular | 2.3.1.128 | MetaCyc_GJE8_647_MONOMER | -
Acetyl-CoA:chloramphenicol O3-acetyltransferase | CoA + chloramphenicol 3-acetate ⇌ acetyl-CoA(4-) + chloramphenicol | intracellular | 2.3.1.28 | MetaCyc_GJE8_598_MONOMER | -
TDPFUCACTRANS-RXN.c | H(+) + CoA + dTDP-4-acetamido-4,6-dideoxy-D-galactose ⇌ dTDP-4-amino-4,6-dideoxy-D-galactose + acetyl-CoA(4-) | intracellular | 2.3.1.-, 2.3.1.210 | - | -
dTDP-4-amino-4,6-dideoxy-D-galactose:2-oxoglutarate aminotransferase | dTDP-4-amino-4,6-dideoxy-D-galactose + 2-oxoglutarate ⇌ dTDP-4-dehydro-6-deoxy-alpha-D-glucose + L-glutamate | intracellular | 2.6.1.-, 2.6.1.59 | - | -
MNXR38010_i | ATP + alpha-N-peptidyl-L-glutamate + L-glutamate ⇌ a [protein] α-L-glu-α-L-glu + ADP + phosphate | intracellular | 6.3.2.- | MetaCyc_GJE8_3644_MONOMER | -
MNXR37935_i | a 5,10-methylene-tetrahydrofolate + ATP + L-glutamate ⇌ a 5,10-methylene-tetrahydrofolate + ADP + phosphate | intracellular | 6.3.2.17 | MetaCyc_GJE8_929_MONOMER | -
MNXR37110_i | ATP + an N10-formyl-tetrahydrofolate + L-glutamate ⇌ ADP + an N10-formyl-tetrahydrofolate + phosphate | intracellular | 6.3.2.17 | MetaCyc_GJE8_929_MONOMER | -
MNXR37108_i | a tetrahydrofolate-glutamate + ATP + L-glutamate ⇌ a tetrahydrofolate-glutamate + ADP + phosphate | intracellular | 6.3.2.17 | MetaCyc_GJE8_929_MONOMER | -
MNXR62712_i | H(+) + 2-oxoglutarate + an aminated amine donor ⇌ L-glutamate + a deaminated amine donor | intracellular | 2.6.1.- | - | -
MNXR63637_i | H(+) + an aminated amine donor + vanillin ⇌ vanillylamine + a deaminated amine donor | intracellular | 2.6.1.- | MetaCyc_GJE8_1127_MONOMER or MetaCyc_GJE8_1958_MONOMER or MetaCyc_GJE8_3041_MONOMER or MetaCyc_GJE8_3159_MONOMER | -
superoxide:superoxide oxidoreductase | 2 H(+) + 2 superoxide ⇌ hydrogen peroxide + dioxygen | intracellular | 1.15.1.1 | MetaCyc_GJE8_151_MONOMER or MetaCyc_GJE8_150_MONOMER or MetaCyc_GJE8_1570_MONOMER or MetaCyc_GJE8_2733_MONOMER or MetaCyc_GJE8_3131_MONOMER | -
MNXR37809_i | 2 H(+) + dioxygen + L-tryptophan zwitterion ⇌ N-formylkynurenine | intracellular | 1.13.11.11, 1.13.11.52 | MetaCyc_GJE8_4197_MONOMER | -
MNXR37029_i | H2O + N-formylkynurenine ⇌ 3 H(+) + L-kynurenine zwitterion + formate | intracellular | 3.5.1.9 | MetaCyc_GJE8_3159_MONOMER | -
GTP 7,8-8,9-dihydrolase | H2O + GTP ⇌ H(+) + formate + 7,8-dihydroneopterin 3'-triphosphate(4-) | intracellular | 3.5.4.16 | MetaCyc_GJE8_4031_MONOMER or MetaCyc_GJE8_4505_MONOMER | -
glycinamide ribonucleotide transformylase | H(+) + N(2)-formyl-N(1)-(5-phospho-D-ribosyl)glycinamide(2-) + ADP + phosphate ⇌ ATP + formate + N(1)-(5-phospho-D-ribosyl)glycinamide(1-) | intracellular | 2.1.2.- | MetaCyc_GJE8_1235_MONOMER | -
MNXR20824_i | H2O + GTP ⇌ H(+) + diphosphate(3-) + 7,8-dihydro-D-neopterin 2',3'-cyclic phosphate(1-) + formate | intracellular | 3.5.4.n2 | MetaCyc_GJE8_4031_MONOMER | -
MNXR37985_i | H2O + 4-deoxy-4-formamido-α-L-arabinopyranosyl ditrans,octacis-undecaprenyl phosphate ⇌ 4-amino-4-deoxy-alpha-L-arabinopyranosyl ditrans,octacis-undecaprenyl phosphate + formate | intracellular | - | - | -
MNXR63857_i | 2 4-amino-4-deoxy-alpha-L-arabinopyranosyl ditrans,octacis-undecaprenyl phosphate + Kdo2-lipid A(6-) ⇌ (beta-L-Ara4N)2-(KDO)2-lipid A(2-) + 2 ditrans,octacis-undecaprenyl phosphate | intracellular | 2.4.2.43 | - | -
MNXR37391_i | ditrans,octacis-undecaprenyl phosphate + UDP-N-acetylmuramoyl-L-alanyl-γ-D-glutamyl-L-lysyl-D-alanine ⇌ N-acetylmuramoyl-L-alanyl-γ-D-glutamyl-L-lysyl- D-alanyl-diphosphoundecaprenol + UMP(2-) | intracellular | 2.7.8.13 | MetaCyc_GJE8_724_MONOMER | -
MNXR62354_i | H(+) + N-acetylmuramoyl-L-alanyl-D-glutamyl-L-lysyl-D-alanine-diphosphoundecaprenyl-N-acetylglucosamine + UDP ⇌ N-acetylmuramoyl-L-alanyl-γ-D-glutamyl-L-lysyl- D-alanyl-diphosphoundecaprenol + UDP-N-acetyl-alpha-D-glucosamine(2-) | intracellular | 2.4.1.227 | MetaCyc_GJE8_726_MONOMER | -
MNXR36198_i | UDP-N-acetylmuramoyl-L-alanyl-gamma-D-glutamyl-L-lysyl-D-alanyl-D-alanine(3-) + ditrans,octacis-undecaprenyl phosphate ⇌ undecaprenyldiphosphonato-N-acetylmuramoyl-L-alanyl-D-gamma-glutamyl-L-lysyl-D-alanyl-D-alanine + UMP(2-) | intracellular | 2.7.8.13 | MetaCyc_GJE8_724_MONOMER | -
RXN-14025 | UMP(2-) + H2O ⇌ uridine + phosphate | intracellular | - | MetaCyc_GJE8_3062_MONOMER | -
MNXR63867_i | UDP + 4-deoxy-4-formamido-α-L-arabinopyranosyl ditrans,octacis-undecaprenyl phosphate ⇌ UDP-4-deoxy-4-formamido-beta-L-arabinose + ditrans,octacis-undecaprenyl phosphate | intracellular | 2.7.8.30 | MetaCyc_GJE8_619_MONOMER | -
MNXR63502_i | H(+) + ATP + molybdopterin(3-) ⇌ diphosphate(3-) + adenylyl-molybdopterin | intracellular | 2.7.7.75 | MetaCyc_GJE8_2692_MONOMER | -
adenylyl-molybdopterin:molybdate molybdate transferase (AMP-forming) | H(+) + molybdic acid + adenylyl-molybdopterin ⇌ 3 H(+) + AMP + H2O + MoO2-molybdopterin cofactor | intracellular | 2.10.1.1 | MetaCyc_GJE8_2691_MONOMER | -
MNXR63860_i | H(+) + MoO2-molybdopterin cofactor + GTP ⇌ diphosphate(3-) + Mo(VI)-molybdopterin guanine dinucleotide | intracellular | 2.7.7.77 | MetaCyc_GJE8_2688_MONOMER | -
MNXR1994_i | caprate + CoA + ATP ⇌ diphosphate(3-) + AMP + decanoyl-CoA | intracellular | 6.2.1.3 | MetaCyc_GJE8_1393_MONOMER or MetaCyc_GJE8_4388_MONOMER | -
MNXR2010_i | diphosphate(3-) + AMP + oleoyl-CoA(4-) ⇌ CoA + ATP + oleate | intracellular | 6.2.1.3 | MetaCyc_GJE8_1393_MONOMER or MetaCyc_GJE8_4388_MONOMER | -
MNXR22988_i | diphosphate(3-) + AMP + acyl-CoA ⇌ CoA + ATP + oleate | intracellular | 6.2.1.3 | MetaCyc_GJE8_1393_MONOMER or MetaCyc_GJE8_4388_MONOMER | -
MNXR22237_i | H2O + an all-trans-retinyl ester ⇌ oleate + all-trans-retinol | intracellular | 3.1.1.1 | MetaCyc_GJE8_3992_MONOMER | -
MNXR62726_i | diphosphate(3-) + AMP + eicosapentaenoyl-CoA ⇌ CoA + all-cis-5,8,11,14,17-icosapentaenoate + ATP | intracellular | 6.2.1.3 | MetaCyc_GJE8_1393_MONOMER or MetaCyc_GJE8_4388_MONOMER | -
MNXR62670_i | 2 H(+) + 3-oxocholest-4-en-26-oate + CoA + ATP ⇌ diphosphate(3-) + AMP + 3-oxocholest-4-en-26-oyl-CoA | intracellular | 6.2.1.3 | MetaCyc_GJE8_1393_MONOMER or MetaCyc_GJE8_4388_MONOMER | -
MNXR55347_i | diphosphate(3-) + AMP + α-linolenoyl-CoA ⇌ CoA + ATP + alpha-linolenate | intracellular | 6.2.1.3 | MetaCyc_GJE8_1393_MONOMER or MetaCyc_GJE8_4388_MONOMER | -
MNXR55232_i | 2-Amino-4-hydroxy-6-hydroxymethyl-7,8-dihydropteridine diphosphate + 4-(β-D-ribofuranosyl)aminobenzene-5'-phosphate ⇌ 2 H(+) + diphosphate(3-) + 7,8-H2pterin-6-yl-methyl-4-(β-D-ribofuranosyl)aminobenzene 5'-phosphate | intracellular | - | MetaCyc_GJE8_1689_MONOMER | -
MNXR22341_i | diphosphate(3-) + AMP + 3-[(3aS,4S,7aS)-7a-methyl-1,5-dioxo-octahydro-1H-inden-4-yl]propanoyl-CoA ⇌ CoA + ATP + 9,17-dioxo-1,2,3,4,10,19-hexanorandrostan-5-oate | intracellular | 6.2.1.3 | MetaCyc_GJE8_1393_MONOMER or MetaCyc_GJE8_4388_MONOMER | -
MNXR64141_i | diphosphate(3-) + AMP + a 3-methyl-branched 2,3,4-saturated fatty acyl-CoA ⇌ CoA + ATP + a 3-methyl-branched 2,3,4-saturated fatty acid | intracellular | 6.2.1.- | MetaCyc_GJE8_1393_MONOMER or MetaCyc_GJE8_4388_MONOMER | -
MNXR2015_i | diphosphate(3-) + AMP + linoleoyl-CoA(4-) ⇌ CoA + linoleate + ATP | intracellular | 6.2.1.3 | MetaCyc_GJE8_1393_MONOMER or MetaCyc_GJE8_4388_MONOMER | -
RXN66-483 | a 2-methyl branched 2,3,4-saturated fatty acid: + CoA + ATP ⇌ a 2-methyl branched 2,3,4-saturated fatty acyl-CoA: + diphosphate(3-) + AMP | intracellular | - | MetaCyc_GJE8_1393_MONOMER or MetaCyc_GJE8_4388_MONOMER | -
MNXR2041_i | diphosphate(3-) + AMP + octanoyl-CoA(4-) ⇌ CoA + ATP + octanoate | intracellular | 6.2.1.2, 6.2.1.3 | MetaCyc_GJE8_1393_MONOMER or MetaCyc_GJE8_4388_MONOMER | -
MNXR20704_i | H2O + octanal + NAD(+) ⇌ 2 H(+) + NADH(2-) + octanoate | intracellular | 1.2.1.3 | MetaCyc_GJE8_1542_MONOMER or MetaCyc_GJE8_2074_MONOMER or MetaCyc_GJE8_2168_MONOMER or MetaCyc_GJE8_1527_MONOMER | -
MNXR22908_i | H(+) + NADH(2-) + 2-methylbutanal ⇌ 2-methylbutan-1-ol + NAD(+) | intracellular | 1.1.1.1 | MetaCyc_GJE8_1713_MONOMER or MetaCyc_GJE8_2929_MONOMER or MetaCyc_GJE8_3846_MONOMER | -
MNXR61938_i | DNA + NAD(+) + (deoxynucleotides)(m) ⇌ AMP + beta-nicotinamide D-ribonucleotide + (deoxynucleotides)(m) | intracellular | 6.5.1.2 | MetaCyc_GJE8_2452_MONOMER | -
MNXR61937_i | diphosphate(3-) + AMP + deoxyribonucleotide ⇌ deoxyribonucleotide + ATP + (deoxynucleotides)(m) | intracellular | 6.5.1.1 | MetaCyc_GJE8_2452_MONOMER or MetaCyc_GJE8_3417_MONOMER | -
MNXR23934_i | H(+) + NADH(2-) + a trans-octadec-2-enoyl-[acp] ⇌ a stearoyl-[acp] + NAD(+) | intracellular | 1.3.1.9 | - | -
MNXR22689_i | H(+) + NADH(2-) + 3-indoleglycolaldehyde ⇌ NAD(+) + indole-3-glycol | intracellular | 1.1.1.1 | MetaCyc_GJE8_1713_MONOMER or MetaCyc_GJE8_2929_MONOMER or MetaCyc_GJE8_3846_MONOMER | -
MNXR21032_i | H(+) + NADH(2-) + (5-hydroxyindol-3-yl)acetaldehyde ⇌ NAD(+) + 5-hydroxytryptophol | intracellular | 1.1.1.1 | MetaCyc_GJE8_1713_MONOMER or MetaCyc_GJE8_2929_MONOMER or MetaCyc_GJE8_3846_MONOMER | -
3-Methylbutanol:NAD(P) oxidoreductase | H(+) + NADH(2-) + 3-methylbutanal ⇌ isoamylol + NAD(+) | intracellular | 1.1.1.1, 1.1.1.265 | MetaCyc_GJE8_1713_MONOMER or MetaCyc_GJE8_2929_MONOMER or MetaCyc_GJE8_3846_MONOMER | -
RXN66-478 | phytol + NAD(+) ⇌ phytenal: C20H38O + NADH(2-) + H(+) | intracellular | - | MetaCyc_GJE8_1713_MONOMER or MetaCyc_GJE8_2929_MONOMER or MetaCyc_GJE8_3846_MONOMER | -
MNXR21100_i | H(+) + NADH(2-) + 3-methoxy-4-hydroxyphenylglycolaldehyde ⇌ 3-methoxy-4-hydroxyphenylglycol + NAD(+) | intracellular | 1.1.1.1 | MetaCyc_GJE8_1713_MONOMER or MetaCyc_GJE8_2929_MONOMER or MetaCyc_GJE8_3846_MONOMER | -
Secondary_alcohol:NAD+ oxidoreductase | H(+) + NADH(2-) + ketone ⇌ a secondary alcohol + NAD(+) | intracellular | 1.1.1.1, 1.1.1.- | MetaCyc_GJE8_1713_MONOMER or MetaCyc_GJE8_2929_MONOMER or MetaCyc_GJE8_3846_MONOMER | -
MNXR22914_i | H(+) + NADH(2-) + 3-methylthiopropanal ⇌ 3-methylthiopropanol + NAD(+) | intracellular | 1.1.1.1 | MetaCyc_GJE8_1713_MONOMER or MetaCyc_GJE8_2929_MONOMER or MetaCyc_GJE8_3846_MONOMER | -
MNXR62429_i | H(+) + NADH(2-) + acetoacetyl-CoA ⇌ (S)-3-hydroxybutanoyl-CoA(4-) + NAD(+) | intracellular | 1.1.1.35 | MetaCyc_GJE8_3442_MONOMER | -
MNXR23091_i | 2 H2O + L-1-piperideine-6-carboxylate + NAD(+) ⇌ H(+) + NADH(2-) + L-2-aminoadipate | intracellular | 1.2.1.- | MetaCyc_GJE8_2074_MONOMER | -
RXN66-479 | phytenal: C20H38O + NAD(+) + H2O ⇌ phytenate: C20H37O2 + NADH(2-) + 2 H(+) | intracellular | - | MetaCyc_GJE8_1527_MONOMER | -
MNXR64215_i | H2O + 2 NAD(+) + UDP-N-acetyl-alpha-D-mannosamine ⇌ 3 H(+) + 2 NADH(2-) + UDP-N-acetyl-beta-D-mannosaminouronate | intracellular | 1.1.1.- | MetaCyc_GJE8_1650_MONOMER | -
MNXR56888_i | H(+) + UDP + beta-D-ManNAcA-(1->4)-alpha-D-GlcNAc-1-diphospho-ditrans,octacis-undecaprenol ⇌ N-acetyl-D-glucosaminyldiphospho-ditrans,octacis-undecaprenol + UDP-N-acetyl-beta-D-mannosaminouronate | intracellular | 2.4.1.180 | - | -
MNXR62414_i | 2 H(+) + NADH(2-) + (2-trans-6-trans)-farnesoate ⇌ (2E,6E)-farnesal + H2O + NAD(+) | intracellular | 1.2.1.3 | - | -
MNXR24001_i | H2O + NAD(+) + 3-dimethylsulfoniopropionaldehyde ⇌ 2 H(+) + NADH(2-) + S,S-dimethyl-beta-propiothetin | intracellular | 1.2.1.3 | MetaCyc_GJE8_1527_MONOMER | -
MNXR36946_i | H2O + ribonucleoside triphosphate ⇌ H(+) + diphosphate(3-) + a nucleoside monophosphate | intracellular | 3.6.1.19 | MetaCyc_GJE8_3544_MONOMER | -
MNXR61639_i | H2O + oligonucleotide ⇌ a nucleoside monophosphate | intracellular | 3.1.13.3 | MetaCyc_GJE8_2883_MONOMER | -
MNXR61655_i | H2O + a RNA-DNA hybrid ⇌ DNA + a nucleoside monophosphate | intracellular | 3.1.26.4 | MetaCyc_GJE8_974_MONOMER or MetaCyc_GJE8_1449_MONOMER | -
MNXR36846_i | DNA ⇌ DNA + a nucleoside monophosphate | intracellular | 3.1.11.2 | MetaCyc_GJE8_2555_MONOMER | -
RXN0-7023 | RNase R degradation substrate RNA: + H2O ⇌ a nucleoside monophosphate + a diribonucleotide: | intracellular | - | MetaCyc_GJE8_1491_MONOMER | -
MNXR36848_i | a nucleoside monophosphate ⇌ RNase II degradation substrate mRNA | intracellular | 3.1.13.1 | MetaCyc_GJE8_433_MONOMER or MetaCyc_GJE8_1500_MONOMER or MetaCyc_GJE8_3132_MONOMER or MetaCyc_GJE8_3361_MONOMER | -
MNXR37998_i | a tRNA precursor with a 5' extension and a long 3' trailer ⇌ a tRNA precursor with a 5' extension and a short 3' extension + a nucleoside monophosphate | intracellular | 3.1.13.1 | MetaCyc_GJE8_433_MONOMER or MetaCyc_GJE8_1500_MONOMER or MetaCyc_GJE8_3132_MONOMER or MetaCyc_GJE8_3361_MONOMER | -
MNXR24313_i | a polycistronic tRNA precursor ⇌ a tRNA precursor with a 5' extension and a short 3' extension + a polycistronic tRNA precursor | intracellular | 3.1.26.12 | MetaCyc_GJE8_433_MONOMER or MetaCyc_GJE8_1500_MONOMER or MetaCyc_GJE8_3132_MONOMER or MetaCyc_GJE8_3140_MONOMER or MetaCyc_GJE8_3361_MONOMER | -
MNXR37999_i | ribonucleoside diphosphate + a tRNA precursor with a 5' extension ⇌ a tRNA precursor with a 5' extension and a short 3' extension + phosphate | intracellular | 2.7.7.56 | MetaCyc_GJE8_3874_MONOMER or MetaCyc_GJE8_3728_MONOMER | -
MNXR38001_i | a tRNA precursor with a 5' extension and a short 3' extension ⇌ a tRNA precursor with a 5' extension + a nucleoside monophosphate | intracellular | 3.1.13.5 | MetaCyc_GJE8_1500_MONOMER | -
MNXR37944_i | a tRNA precursor with a 5' extension and a long 3' trailer ⇌ a tRNA precursor with a 5' extension + a nucleoside monophosphate | intracellular | 3.1.13.1 | MetaCyc_GJE8_1491_MONOMER | -
MNXR24308_i | a tRNA precursor with a 5' extension ⇌ a single-stranded RNA + an uncharged tRNA | intracellular | 3.1.26.5 | MetaCyc_GJE8_433_MONOMER or MetaCyc_GJE8_1500_MONOMER or MetaCyc_GJE8_3132_MONOMER or MetaCyc_GJE8_3361_MONOMER or MetaCyc_GJE8_4540_MONOMER | -
MNXR19663_i | RNase III mRNA processing substrate ⇌ RNase III processing product mRNA + 2 a single-stranded RNA | intracellular | 3.1.26.3 | MetaCyc_GJE8_433_MONOMER or MetaCyc_GJE8_1500_MONOMER or MetaCyc_GJE8_3132_MONOMER or MetaCyc_GJE8_3361_MONOMER or MetaCyc_GJE8_3228_MONOMER or MetaCyc_GJE8_3435_MONOMER | -
MNXR19661_i | RNase E degradation substrate mRNA ⇌ a single-stranded RNA | intracellular | 3.1.26.12 | MetaCyc_GJE8_433_MONOMER or MetaCyc_GJE8_1500_MONOMER or MetaCyc_GJE8_3132_MONOMER or MetaCyc_GJE8_3140_MONOMER or MetaCyc_GJE8_3361_MONOMER | -
MNXR24321_i | RNase E mRNA processing substrate ⇌ RNase E processing product mRNA + a single-stranded RNA | intracellular | 3.1.26.12 | MetaCyc_GJE8_433_MONOMER or MetaCyc_GJE8_1500_MONOMER or MetaCyc_GJE8_3132_MONOMER or MetaCyc_GJE8_3140_MONOMER or MetaCyc_GJE8_3361_MONOMER | -
MNXR24322_i | 5S rRNA + 2 a single-stranded RNA ⇌ 9S rRNA | intracellular | 3.1.26.12 | MetaCyc_GJE8_433_MONOMER or MetaCyc_GJE8_1500_MONOMER or MetaCyc_GJE8_3132_MONOMER or MetaCyc_GJE8_3140_MONOMER or MetaCyc_GJE8_3361_MONOMER | -
MNXR24323_i | RNase G degradation substrate mRNA ⇌ 2 a single-stranded RNA | intracellular | 3.1.26.12 | MetaCyc_GJE8_433_MONOMER or MetaCyc_GJE8_1500_MONOMER or MetaCyc_GJE8_3132_MONOMER or MetaCyc_GJE8_3140_MONOMER or MetaCyc_GJE8_3361_MONOMER | -
MNXR19665_i | a tRNA precursor with a 5' extension and a short 3' extension ⇌ a single-stranded RNA + a tRNA precursor with a short 3' extension | intracellular | 3.1.26.5 | MetaCyc_GJE8_433_MONOMER or MetaCyc_GJE8_1500_MONOMER or MetaCyc_GJE8_3132_MONOMER or MetaCyc_GJE8_3361_MONOMER or MetaCyc_GJE8_4540_MONOMER | -
MNXR38000_i | ribonucleoside diphosphate + an uncharged tRNA ⇌ a tRNA precursor with a short 3' extension + phosphate | intracellular | 2.7.7.56 | MetaCyc_GJE8_3874_MONOMER or MetaCyc_GJE8_3728_MONOMER | -
MNXR38002_i | a tRNA precursor with a short 3' extension ⇌ an uncharged tRNA + a nucleoside monophosphate | intracellular | 3.1.13.5 | MetaCyc_GJE8_1500_MONOMER | -
MNXR61637_i | H2O + single-stranded DNA ⇌ a single-stranded oligodeoxyribonucleotide + a nucleoside monophosphate | intracellular | 3.1.11.6 | MetaCyc_GJE8_3224_MONOMER or MetaCyc_GJE8_3354_MONOMER | -
MNXR61634_i | H2O + DNA ⇌ DNA + a nucleoside monophosphate | intracellular | 3.1.11.1 | MetaCyc_GJE8_3059_MONOMER | -
MNXR37948_i | DNA ⇌ a nucleoside monophosphate | intracellular | 3.1.11.- | MetaCyc_GJE8_560_MONOMER | -
5'-ribonucleotide phosphohydrolase | H2O + a nucleoside monophosphate ⇌ ribonucleoside + phosphate | intracellular | 3.1.3.31, 3.1.3.5 | MetaCyc_GJE8_3062_MONOMER or MetaCyc_GJE8_3673_MONOMER | -
MNXR36914_i | DNA + 2,6-diamino-5-formamido-4-hydroxypyrimidine ⇌ a DNA containing ring-opened 7-methylguanine + H2O | intracellular | 3.2.2.23 | MetaCyc_GJE8_2455_MONOMER | -
Deoxynucleoside triphosphate:DNA deoxynucleotidyltransferase | 2'-deoxyribonucleoside triphosphate + DNA ⇌ diphosphate(3-) + DNA | intracellular | 2.7.7.31, 2.7.7.49, 2.7.7.7 | MetaCyc_GJE8_560_MONOMER or MetaCyc_GJE8_650_MONOMER or MetaCyc_GJE8_1014_MONOMER or MetaCyc_GJE8_1448_MONOMER or MetaCyc_GJE8_3371_MONOMER or MetaCyc_GJE8_2_MONOMER or MetaCyc_GJE8_975_MONOMER or MetaCyc_GJE8_993_MONOMER or MetaCyc_GJE8_2828_MONOMER or MetaCyc_GJE8_4427_MONOMER | -
MNXR64146_i | diphosphate(3-) + AMP + a (R)-2-hydroxy straight chain 2,3,4-saturated fatty acyl CoA ⇌ CoA + ATP + a (R)-2-hydroxy straight chain 2,3,4-saturated fatty acid | intracellular | 6.2.1.- | - | -